AGORA2 Staphylococcus aureus M0946: Alanine and aspartate metabolism
Organism: Staphylococcus aureus M0946
8 reactions and 8 genes.

reaction | equation | compartment | EC | gene rule | PMID
ALAD_L: L-alanine dehydrogenase | L-alanine + H2O + NAD+ → H+ + NADH + Ammonium + Pyruvate | cytosol | 1.4.1.1 | 1169255.3.1524.peg or 1169255.3.1866.peg | -
ALAR: Alanine Racemase | L-alanine ⇌ D-alanine | cytosol | 5.1.1.1 | 1169255.3.1145.peg | -
ALAALA: D-alanine--D-alanine ligase (EC 6.3.2.4) | 2 D-alanine + ATP → ADP + D-Alanyl-D-alanine + H+ + phosphate | cytosol | 6.3.2.4 | - | -
ARGSL: Argininosuccinate Lyase | N(omega)-(L-Arginino)succinate ⇌ L-arginine + Fumarate | cytosol | 4.3.2.1 | 1169255.3.1312_25.peg or 1169255.3.2379_26.peg | -
ARGSS: Argininosuccinate Synthase | L-aspartate + ATP + L-citrulline → AMP + N(omega)-(L-Arginino)succinate + H+ + Diphosphate | cytosol | 6.3.4.5 | 1169255.3.2378_23.peg | -
ASNS1: Asparagine Synthase (Glutamine-Hydrolysing) | L-aspartate + ATP + L-glutamine + H2O → AMP + L-asparagine + L-glutamate + H+ + Diphosphate | cytosol | 6.3.5.4 | - | -
r0127: L-Asparagine Amidohydrolase / Cyanoamino Acid Metabolism / Nitrogen Metabolism Ec:3.5.1.1 Ec:3.5.1.38 | L-asparagine + H2O → L-aspartate + Ammonium | cytosol | 3.5.1.38 | 1169255.3.1828_15.peg | -
ASPTA: Aspartate Transaminase | 2-Oxoglutarate + L-aspartate ⇌ L-glutamate + Oxaloacetate | cytosol | 2.6.1.1 | 1169255.3.1283.peg | -